One subsystem of iPSC_DA (opencobra/cobratoolbox), a genome-scale metabolic model of Homo sapiens: 33 reactions and 41 genes.

1. UDP-D-Galactose:D-Xylose Galactosyltransferase, Golgi Apparatus
   Uridine-5'-Diphosphate-D-Galactose + Xyl-L-Ser (Protein) => Proton + Uridine Diphosphate + Gal-Xyl-L-Ser (Protein)  (Golgi apparatus)
   Genes: B4GALT7

2. UDP-D-Galactose:Galactosylxylose Galactosyltransferase, Golgi Apparatus, EC 2.4.1.134
   Uridine-5'-Diphosphate-D-Galactose + Gal-Xyl-L-Ser (Protein) => Proton + Uridine Diphosphate + (Gal)2-Xyl-L-Ser (Protein)  (Golgi apparatus)
   Genes: B3GALT6

3. UDP-D-Glucuronate:Galactosylgalactosylxylose Glucuronosyltransferase, Golgi Apparatus
   (Gal)2-Xyl-L-Ser (Protein) + Uridine-5?-Diphosphate-Glucuronate => Proton + Uridine Diphosphate + Chondroitin Sulfate/Heparan Sulfate Linkage Region (Glca-(Gal)2-Xyl-L-Ser (Protein))  (Golgi apparatus)
   Genes: (B3GAT1) or (B3GAT2) or (B3GAT1) or (B3GAT3)

4. UDPgal-Chondroitin Acetylgalactosaminyltransferase I, Golgi
   Uridine-5'-Diphosphate-N-Acetyl-D-Galactosamine + Chondroitin Sulfate/Heparan Sulfate Linkage Region (Glca-(Gal)2-Xyl-L-Ser (Protein)) => Proton + Uridine Diphosphate + Chondroitin Sulfate Precursor (GalNac-Glca-(Gal)2-Xyl-L-Ser (Protein))  (Golgi apparatus)
   Genes: (CSGALNACT1) or (CSGALNACT2)

5. Chondroitin 4-Sulfotransferase, Golgi Apparatus
   2 3'-Phosphoadenylyl Sulfate + Chondroitin Sulfate Precursor (GalNac-Glca-(Gal)2-Xyl-L-Ser (Protein)) => 2 Proton + 2 Adenosine 3,5-Bismonophosphate + Chondroitin Sulfate A (GalNac4S-Glca), B (Idoa2S-GalNac4S), And E (GalNac4,6Dis-Glca), Precursor 1  (Golgi apparatus)
   Genes: (CHST14) or (CHST11) or (CHST13) or (CHST12)

6. Chondroitin Glucuronyltransferase Ii, Golgi Apparatus
   Chondroitin Sulfate A (GalNac4S-Glca), B (Idoa2S-GalNac4S), And E (GalNac4,6Dis-Glca), Precursor 1 + Uridine-5?-Diphosphate-Glucuronate => Proton + Uridine Diphosphate + Chondroitin Sulfate A (GalNac4S-Glca) And B (Idoa2S-GalNac4S), Precursor 2  (Golgi apparatus)
   Genes: (CHPF2) or (CHSY3) or (CHPF) and (CHSY1)

7. Uridine Diphosphoacetylgalactosamine-Chondroitin Acetylgalactosaminyltransferase Ii, Golgi
   Uridine-5'-Diphosphate-N-Acetyl-Alpha-D-Glucosamine + Chondroitin Sulfate A (GalNac4S-Glca) And B (Idoa2S-GalNac4S), Precursor 2 => Proton + Uridine Diphosphate + Chondroitin Sulfate A (GalNac4S-Glca) And B (Idoa2S-GalNac4S), Precursor 3  (Golgi apparatus)
   Genes: (CSGALNACT1) or (CHPF) and (CHSY1) or (CSGALNACT2) or (CHSY3)

8. Chondroitin-Glucuronate 5-Epimerase
   Chondroitin Sulfate A (GalNac4S-Glca) And B (Idoa2S-GalNac4S), Precursor 3 => Chondroitin Sulfate B (Idoa2S-GalNac4S), Precursor 4  (Golgi apparatus)

9. Chondroitin 4-Sulfotransferase, Golgi Apparatus
   3'-Phosphoadenylyl Sulfate + Chondroitin Sulfate B (Idoa2S-GalNac4S), Precursor 4 => Proton + Adenosine 3,5-Bismonophosphate + Chondroitin Sulfate B (Idoa2S-GalNac4S), Precursor 5  (Golgi apparatus)
   Genes: (CHST13) or (CHST14) or (CHST11) or (CHST12)

10. Uronyl 2-Sulfotransferase, Golgi
   3'-Phosphoadenylyl Sulfate + Chondroitin Sulfate B (Idoa2S-GalNac4S), Precursor 5 => Proton + Chondroitin Sulfate B / Dermatan Sulfate (Idoa2S-GalNac4S) Proteoglycan + Adenosine 3,5-Bismonophosphate  (Golgi apparatus)
   Genes: UST

11. Chondroitin 6-Sulfotransferase, Golgi Apparatus
   2 3'-Phosphoadenylyl Sulfate + Chondroitin Sulfate Precursor (GalNac-Glca-(Gal)2-Xyl-L-Ser (Protein)) => 2 Proton + 2 Adenosine 3,5-Bismonophosphate + Chondroitin Sulfate C (GalNac6S-Glca) And D (GlcNac6S-Glca2S), Precursor 1  (Golgi apparatus)
   Genes: (CHST3) or (CHST7)

12. Chondroitin 2-Sulfotransferase, Golgi
   3'-Phosphoadenylyl Sulfate + Chondroitin Sulfate C (GalNac6S-Glca) And D (GlcNac6S-Glca2S), Precursor 1 => Proton + Adenosine 3,5-Bismonophosphate + Chondroitin Sulfate D (GlcNac6S-Glca2S) Precursor 2  (Golgi apparatus)
   Genes: UST

13. Chondroitin Glucuronyltransferase Ii, Golgi Apparatus
   Uridine-5?-Diphosphate-Glucuronate + Chondroitin Sulfate D (GlcNac6S-Glca2S) Precursor 2 => Proton + Uridine Diphosphate + Chondroitin Sulfate D (GlcNac6S-Glca2S), Precursor 3  (Golgi apparatus)
   Genes: (CHPF2) or (CHSY3) or (CHPF) and (CHSY1)

14. Uridine Diphosphoacetylgalactosamine-Chondroitin Acetylgalactosaminyltransferase Ii, Golgi
   Uridine-5'-Diphosphate-N-Acetyl-Alpha-D-Glucosamine + Chondroitin Sulfate D (GlcNac6S-Glca2S), Precursor 3 => Proton + Uridine Diphosphate + Chondroitin Sulfate D (GlcNac6S-Glca2S), Precursor 4  (Golgi apparatus)
   Genes: (CSGALNACT1) or (CHPF) and (CHSY1) or (CSGALNACT2) or (CHSY3)

15. Chondroitin 6-Sulfotransferase, Golgi Apparatus
   3'-Phosphoadenylyl Sulfate + Chondroitin Sulfate D (GlcNac6S-Glca2S), Precursor 4 => Proton + Adenosine 3,5-Bismonophosphate + Chondroitin Sulfate D (GlcNac6S-Glca2S), Precursor 5  (Golgi apparatus)
   Genes: (CHST3) or (CHST7)

16. Chondroitin 2-Sulfotransferase, Golgi
   3'-Phosphoadenylyl Sulfate + Chondroitin Sulfate D (GlcNac6S-Glca2S), Precursor 5 => Proton + Chondroitin Sulfate D (GlcNac6S-Glca2S) Proteoglycan + Adenosine 3,5-Bismonophosphate  (Golgi apparatus)
   Genes: UST

17. Alpha-N-Acetylglucosaminyltransferase I, Golgi Apparatus
   Uridine-5'-Diphosphate-N-Acetyl-Alpha-D-Glucosamine + Chondroitin Sulfate/Heparan Sulfate Linkage Region (Glca-(Gal)2-Xyl-L-Ser (Protein)) => Proton + Uridine Diphosphate + Heparan Sulfate, Precursor 1  (Golgi apparatus)
   Genes: (EXTL3) or (EXTL2)

18. Heparan Glucuronyltransferase Ii
   Uridine-5?-Diphosphate-Glucuronate + Heparan Sulfate, Precursor 1 => Proton + Uridine Diphosphate + Heparan Sulfate, Precursor 2  (Golgi apparatus)
   Genes: (EXT1 and EXT2) or (EXT1 and EXT2)

19. Alpha-N-Acetylglucosaminyltransferase Ii
   Uridine-5'-Diphosphate-N-Acetyl-Alpha-D-Glucosamine + Heparan Sulfate, Precursor 2 => Proton + Uridine Diphosphate + GlcNac-Glca-GlcNac-Glca-Gal-Gal-Xyl-L-Ser (Protein)  (Golgi apparatus)
   Genes: (EXT1 and EXT2) or (EXTL3) or (EXT1 and EXT2) or (EXTL1)

20. Heparan Glucuronyltransferase Ii
   Uridine-5?-Diphosphate-Glucuronate + GlcNac-Glca-GlcNac-Glca-Gal-Gal-Xyl-L-Ser (Protein) => Proton + Uridine Diphosphate + Glca-GlcNac-Glca-GlcNac-Glca-Gal-Gal-Xyl-L-Ser (Protein)  (Golgi apparatus)
   Genes: (EXT1 and EXT2) or (EXT1 and EXT2)

21. Alpha-N-Acetylglucosaminyltransferase Ii
   Uridine-5'-Diphosphate-N-Acetyl-Alpha-D-Glucosamine + Glca-GlcNac-Glca-GlcNac-Glca-Gal-Gal-Xyl-L-Ser (Protein) => Proton + Uridine Diphosphate + (GlcNac-Glca)2-GlcNac-Glca-Gal-Gal-Xyl-L-Ser (Protein)  (Golgi apparatus)
   Genes: (EXT1 and EXT2) or (EXTL3) or (EXT1 and EXT2) or (EXTL1)

22. Heparan Glucuronyltransferase Ii
   Uridine-5?-Diphosphate-Glucuronate + (GlcNac-Glca)2-GlcNac-Glca-Gal-Gal-Xyl-L-Ser (Protein) => Proton + Uridine Diphosphate + Glca-(GlcNac-Glca)2-GlcNac-Glca-Gal-Gal-Xyl-L-Ser (Protein)  (Golgi apparatus)
   Genes: (EXT1 and EXT2) or (EXT1 and EXT2)

23. Alpha-N-Acetylglucosaminyltransferase Ii
   Uridine-5'-Diphosphate-N-Acetyl-Alpha-D-Glucosamine + Glca-(GlcNac-Glca)2-GlcNac-Glca-Gal-Gal-Xyl-L-Ser (Protein) => Proton + Uridine Diphosphate + (GlcNac-Glca)3-GlcNac-Glca-Gal-Gal-Xyl-L-Ser (Protein)  (Golgi apparatus)
   Genes: (EXT1 and EXT2) or (EXTL3) or (EXT1 and EXT2) or (EXTL1)

24. Heparan Glucuronyltransferase Ii
   Uridine-5?-Diphosphate-Glucuronate + (GlcNac-Glca)3-GlcNac-Glca-Gal-Gal-Xyl-L-Ser (Protein) => Proton + Uridine Diphosphate + Glca-(GlcNac-Glca)3-GlcNac-Glca-Gal-Gal-Xyl-L-Ser (Protein)  (Golgi apparatus)
   Genes: (EXT1 and EXT2) or (EXT1 and EXT2)

25. Alpha-N-Acetylglucosaminyltransferase Ii
   Uridine-5'-Diphosphate-N-Acetyl-Alpha-D-Glucosamine + Glca-(GlcNac-Glca)3-GlcNac-Glca-Gal-Gal-Xyl-L-Ser (Protein) => Proton + Uridine Diphosphate + (GlcNac-Glca)4-GlcNac-Glca-Gal-Gal-Xyl-L-Ser (Protein)  (Golgi apparatus)
   Genes: (EXT1 and EXT2) or (EXTL3) or (EXT1 and EXT2) or (EXTL1)

26. GlcNac N-Deacetylase / N-Sulfotransferase
   4 Water + 4 3'-Phosphoadenylyl Sulfate + (GlcNac-Glca)4-GlcNac-Glca-Gal-Gal-Xyl-L-Ser (Protein) => 4 Proton + 4 Acetate + 4 Adenosine 3,5-Bismonophosphate + (Glcn2S-Glca)4-GlcNac-Glca-Gal-Gal-Xyl-L-Ser (Protein)  (Golgi apparatus)
   Genes: (NDST4) or (NDST1) or (NDST3) or (NDST2)

27. Heparosan-N-Sulfate-Glucuronate 5-Epimerase
   (Glcn2S-Glca)4-GlcNac-Glca-Gal-Gal-Xyl-L-Ser (Protein) => (Glcn2S-Idoa-Glcn2S-Glca)2-GlcNac-Glca-Gal-Gal-Xyl-L-Ser (Protein)  (Golgi apparatus)
   Genes: GLCE

28. Uronyl 2-Sulfotransferase, Golgi
   2 3'-Phosphoadenylyl Sulfate + (Glcn2S-Idoa-Glcn2S-Glca)2-GlcNac-Glca-Gal-Gal-Xyl-L-Ser (Protein) => 2 Proton + 2 Adenosine 3,5-Bismonophosphate + Glcn2S-Idoa-Glcn2S-Glca2S-Glcn2S-Idoa2S-Glcn2S-Glca-GlcNac-Glca-Gal-Gal-Xyl-L-Ser (Protein)  (Golgi apparatus)
   Genes: HS2ST1

29. Heparan Sulfate 6-Sulfotransferase, Golgi Apparatus
   3 3'-Phosphoadenylyl Sulfate + Glcn2S-Idoa-Glcn2S-Glca2S-Glcn2S-Idoa2S-Glcn2S-Glca-GlcNac-Glca-Gal-Gal-Xyl-L-Ser (Protein) => 3 Proton + 3 Adenosine 3,5-Bismonophosphate + Glcn2S-Idoa-Glcn2,6Dis-Glca2S-Glcn2,6Dis-Idoa2S-Glcn2,6Dis-Glca-GlcNac-Glca-Gal-Gal-Xyl-L-Ser (Protein)  (Golgi apparatus)
   Genes: (HS6ST3) or (HS6ST1) or (HS6ST2) or (HS6ST2)

30. Heparin-Glucosamine 3-O-Sulfotransferase
   3'-Phosphoadenylyl Sulfate + Glcn2S-Idoa-Glcn2,6Dis-Glca2S-Glcn2,6Dis-Idoa2S-Glcn2,6Dis-Glca-GlcNac-Glca-Gal-Gal-Xyl-L-Ser (Protein) => Proton + Adenosine 3,5-Bismonophosphate + Heparan Sulfate, Precursor 14  (Golgi apparatus)
   Genes: (HS3ST1) or (HS3ST4) or (HS3ST5)

31. Heparin-Glucosamine 3-O-Sulfotransferase
   3'-Phosphoadenylyl Sulfate + Heparan Sulfate, Precursor 14 => Proton + Adenosine 3,5-Bismonophosphate + Heparan Sulfate, Precursor 15  (Golgi apparatus)
   Genes: (HS3ST2) or (HS3ST4) or (HS3ST5)

32. Heparin-Glucosamine 3-O-Sulfotransferase
   3'-Phosphoadenylyl Sulfate + Heparan Sulfate, Precursor 15 => Proton + Adenosine 3,5-Bismonophosphate + Heparan Sulfate Proteoglycan  (Golgi apparatus)
   Genes: (HS3ST4) or (HS3ST3A1) or (HS3ST3B1) or (HS3ST6)

33. UDP-Xylose:Protein Xylosyltransferase, Endoplasmic Reticulum
   Uridine-5'-Diphosphate-Alpha-D-Xylose + Protein-Linked Serine Residue (Glycosaminoglycan Attachment Site) => Proton + Uridine Diphosphate + Xyl-L-Ser (Protein)  (endoplasmic reticulum)
   Genes: (XYLT1) or (XYLT2)

Genes: CSGALNACT1, CSGALNACT2, CHPF, CHSY1, CHSY3, B3GALT6, B4GALT7, GLCE, CHPF2, EXT1, EXT2, B3GAT1, B3GAT2, B3GAT3, NDST4, NDST1, NDST3, NDST2, EXTL3, EXTL2, EXTL1, UST, HS2ST1, HS3ST1, HS3ST4, HS3ST5, HS3ST2, HS3ST3A1, HS3ST3B1, HS3ST6, CHST14, CHST11, CHST13, CHST12, CHST3, CHST7, HS6ST3, HS6ST1, HS6ST2, XYLT1, XYLT2

Subsystem: Chondroitin synthesis